formate assimilation into 5,10-methylenetetrahydrofolate in Coprococcus eutactus ATCC 27759
Subsystem of Generated by homology with MetaCyc database (JunGeng/Microbiota-D3), a genome-scale metabolic model of Coprococcus eutactus ATCC 27759. It holds 3 reactions and 2 genes.

1. formate--tetrahydrofolate ligase;formate:tetrahydrofolate ligase;formyltetrahydrofolate synthetase;formate:tetrahydropteroylpolyglutamate ligase;formate-tetrahydrofolate ligase, EC 6.3.4.3
   ATP + formate + H4PteGlun ⇌ ADP + FORMYL-THF-GLU-N + phosphate  (system)
   Genes: NQ536_RS06115 [WP_004851128.1]
   Rhea 20224; KEGG R00943

2. methenyl tetrahydrofolate cyclohydrolase;methenyltetrahydrofolate cyclohydrolase;5,10-methenyltetrahydrofolate 5-hydrolase (decyclizing);5,10-methenyl-tetrahydropteroyl-[gamma-Glu] 5-hydrolase (decyclizing), EC 3.5.4.9
   5-10-METHENYL-THF-GLU-N + H2O ⇌ FORMYL-THF-GLU-N + H+  (system)
   Genes: folD [WP_022059044.1]
   Rhea 23703; KEGG R01655

3. NADP-dependent methylene tetrahydrofolate dehydrogenase;NADP+-dependent methylenetetrahydrofolate dehydrogenase;NADP-dependent methylenetetrahydrofolate dehydrogenase;5,10-methylenetetrahydrofolate:NADP+ oxidoreductase, EC 1.5.1.5
   (-)CH2H4folate + NADP+ ⇌ 5-10-METHENYL-THF-GLU-N + NADPH  (system)
   Genes: folD [WP_022059044.1]
   Rhea 22815; KEGG R01220

Genes: NQ536_RS06115, folD